Pathway: Glyoxylate and dicarboxylate metabolism - Enterobacter sp. YSU
KEGG pathway enty00630
Organism: Enterobacter sp. YSU (Prokaryotes > Bacteria > Enterobacteria > Enterobacter)
Projected from a reference pathway through KEGG orthologs, so not all of it need apply to this organism.
Only part of this genome's gene assignments is listed here.
Class: Metabolism > Carbohydrate metabolism

## Glyoxylate cycle (module M00012, complete in this genome)
Step 1: Acetyl-CoA + Oxaloacetate <=> Citrate. Reaction R00351.
Step 2: Citrate <=> cis-Aconitate. Citrate <=> cis-Aconitate + H2O (R01325, EC 4.2.1.3). Catalysed by aconitate hydratase 2 / 2-methylisocitrate dehydratase: acnB (H2Z33_04155); aconitate hydratase A / 2-methylisocitrate dehydratase: acnA (H2Z33_18730).
Step 3: cis-Aconitate <=> Isocitrate. Isocitrate <=> cis-Aconitate + H2O (R01900, EC 4.2.1.3). Catalysed by aconitate hydratase 2 / 2-methylisocitrate dehydratase: acnB; aconitate hydratase A / 2-methylisocitrate dehydratase: acnA.
Step 4: Isocitrate => Glyoxylate. Isocitrate <=> Succinate + Glyoxylate (R00479, EC 4.1.3.1). Catalysed by isocitrate/methylisocitrate lyase: aceA (H2Z33_06385).
Step 5: Acetyl-CoA + Glyoxylate <=> (S)-Malate. (S)-Malate + CoA <=> Acetyl-CoA + H2O + Glyoxylate (R00472, EC 2.3.3.9). Catalysed by malate synthase: aceB (H2Z33_06390).
Step 6: (S)-Malate <=> Oxaloacetate. (S)-Malate + NAD+ <=> Oxaloacetate + NADH + H+ (R00342, EC 1.1.1.37). Catalysed by malate dehydrogenase: mdh (H2Z33_10710).

## Further reactions
2-Phosphoglycolate => Glycolate. 2-Phosphoglycolate + H2O <=> Glycolate + Orthophosphate (R01334, EC 3.1.3.18). Catalysed by phosphoglycolate phosphatase: gph (H2Z33_10085).
Hydrogen peroxide => Oxygen. 2 Hydrogen peroxide <=> Oxygen + 2 H2O (R00009, EC 1.11.1.6). Catalysed by catalase: katE (H2Z33_21720).
Glyoxylate + L-Glutamate => 2-Oxoglutarate + Glycine. Glycine + 2-Oxoglutarate <=> Glyoxylate + L-Glutamate (R00372, EC 2.6.1.-). Catalysed by 2-aminoadipate transaminase: H2Z33_14020.
Glyoxylate => Glycine. L-Alanine + Glyoxylate <=> Pyruvate + Glycine (R00369, EC 2.6.1.-). Catalysed by 2-aminoadipate transaminase: H2Z33_14020.
Glycine => L-Serine. 5,10-Methylenetetrahydrofolate + Glycine + H2O <=> Tetrahydrofolate + L-Serine (R00945, EC 2.1.2.1). Catalysed by glycine hydroxymethyltransferase: H2Z33_14795.
Hydroxypyruvate => D-Glycerate. D-Glycerate + NAD+ <=> Hydroxypyruvate + NADH + H+ (R01388, EC 1.1.1.81). Catalysed by glyoxylate/hydroxypyruvate/2-ketogluconate reductase: ghrB (H2Z33_06650); glyoxylate/hydroxypyruvate reductase: ghrA (H2Z33_22550).
Hydroxypyruvate => D-Glycerate. D-Glycerate + NADP+ <=> Hydroxypyruvate + NADPH + H+ (R01392, EC 1.1.1.79, 1.1.1.81). Catalysed by glyoxylate/hydroxypyruvate/2-ketogluconate reductase: ghrB; glyoxylate/hydroxypyruvate reductase: ghrA.
Glycine => Ammonia. Glycine + Tetrahydrofolate + NAD+ <=> 5,10-Methylenetetrahydrofolate + Ammonia + CO2 + NADH + H+ (R01221, EC 1.4.1.27). Catalysed by glycine cleavage system P protein (glycine dehydrogenase): gcvP (H2Z33_12870); dihydrolipoyl dehydrogenase: lpdA (H2Z33_04170); glycine cleavage system T protein (aminomethyltransferase): gcvT (H2Z33_12860); glycine cleavage system H protein: gcvH (H2Z33_12865).
Formate <=> CO2. Formate + NAD+ <=> H+ + CO2 + NADH (R00519, EC 1.17.1.9). Catalysed by formate dehydrogenase major subunit: fdnG (H2Z33_08215); formate dehydrogenase iron-sulfur subunit: fdxH (H2Z33_08210); formate dehydrogenase subunit gamma: fdoI (H2Z33_08205).
Glycolaldehyde <=> Glycolate. Glycolaldehyde + NAD+ + H2O <=> Glycolate + NADH + H+ (R01333, EC 1.2.1.21). Catalysed by lactaldehyde dehydrogenase / glycolaldehyde dehydrogenase: aldA (H2Z33_20105).
Glycolate <=> Glyoxylate. Glycolate + NADP+ <=> Glyoxylate + NADPH + H+ (R00465, EC 1.1.1.79). Catalysed by glyoxylate/hydroxypyruvate/2-ketogluconate reductase: ghrB; glyoxylate/hydroxypyruvate reductase: ghrA.
L-Glutamate => L-Glutamine. ATP + L-Glutamate + Ammonia <=> ADP + Orthophosphate + L-Glutamine (R00253, EC 6.3.1.2). Catalysed by glutamine synthetase: glnA (H2Z33_08110).
D-Glycerate <=> 2-Hydroxy-3-oxopropanoate. D-Glycerate + NAD+ <=> 2-Hydroxy-3-oxopropanoate + NADH + H+ (R01745, EC 1.1.1.60). Catalysed by 2-hydroxy-3-oxopropionate reductase: garR (H2Z33_11255).
D-Glycerate <=> 2-Hydroxy-3-oxopropanoate. D-Glycerate + NADP+ <=> 2-Hydroxy-3-oxopropanoate + NADPH + H+ (R01747, EC 1.1.1.60). Catalysed by 2-hydroxy-3-oxopropionate reductase: garR.
Acetate => Acetyl-CoA. ATP + Acetate + CoA <=> AMP + Diphosphate + Acetyl-CoA (R00235, EC 6.2.1.1). Catalysed by acetyl-CoA synthetase: acs (H2Z33_06100).
4-Hydroxy-2-oxoglutarate <=> Pyruvate + Glyoxylate (R00470, EC 4.1.3.42). Catalysed by 2-dehydro-3-deoxyphosphogluconate aldolase / (4S)-4-hydroxy-2-oxoglutarate aldolase: kdgA (H2Z33_17730).
N-Formylderivatives => Formate. 10-Formyltetrahydrofolate + H2O <=> Formate + Tetrahydrofolate (R00944, EC 3.5.1.10). Catalysed by formyltetrahydrofolate deformylase: purU (H2Z33_18490).

## Modules complete in this genome
Glyoxylate cycle (M00012)
Glycine cleavage system (M00621)
